Beta-alanine metabolism in Streptococcus agalactiae GB00874
Subsystem of AGORA2 Streptococcus agalactiae GB00874, a genome-scale metabolic model of Streptococcus agalactiae GB00874, version 2.01. It holds 7 reactions and 11 genes.

- 4-Aminobutanal + H2O + NAD+ → 4-Aminobutanoate + 2 H+ + NADH in the cytosol. Aminobutyraldehyde Dehydrogenase (EC 1.2.1.-, 1.2.1.19, 1.2.1.3), encoded by WP_000323650.1 or (SAG0343_RS117585 or WP_000542448.1).
- 4-Aminobutanal + H2O + NADP+ ⇌ 4-Aminobutanoate + 2 H+ + NADPH in the cytosol. 4-Aminobutyraldehyde:nad[c]+ oxidoreductase (EC 1.2.1.3), encoded by WP_000323650.1.
- beta-Alanyl-CoA ⇌ H+ + Ammonium + acryloyl-CoA(4-) in the cytosol. beta-Alanyl-CoA cmmonia-lyase, encoded by SAG0343_RS112380 or WP_000164582.1.
- Anserine + H2O ⇌ 3-Methylhistidine + beta-alanine in the cytosol. beta-Alanyl-N(pai)-methyl-L-histidine hydrolase, encoded by SAG0343_RS115705.
- beta-Alanopine + H2O + NAD+ ⇌ beta-alanine + H+ + NADH + Pyruvate in the cytosol. N-(D-1-carboxyethyl)-beta-alanine:NAD+ oxidoreductase(beta-alanine-forming), encoded by SAG0343_RS121755 or QOR44_RS06445 [WP_000166043.1] or WP_000358401.1.
- H2O + N-Acetyl-beta-alanine ⇌ Acetate + beta-alanine in the cytosol. N-Acetyl-beta-alanine amidohydrolase, encoded by SAG0343_RS116130 or nagA [WP_000170470.1].
- beta-Aminopropion aldehyde + H2O + NAD+ → beta-alanine + 2 H+ + NADH in the cytosol. Beta-Aminopropion Aldehyde:NAD+ Oxidoreductase, encoded by WP_000323650.1.